Reactions with no subsystem in Escherichia coli (genome 562.55235) (part 1 of 4)
Subsystem of BiGGr 562_55235, a genome-scale metabolic model of Escherichia coli (genome 562.55235). It holds 580 reactions and 250 genes.

1. Glycogen synthase (ADPGlc)
   ADP alpha-D-glucoside(2-) -> ADP(3-) + Glycogen + hydron  (cytosol)
   Genes: LEGNKFKD_00311

2. Glycogen phosphorylase
   Glycogen + phosphate -> D-glucopyranose 1-phosphate(2-)  (cytosol)
   Genes: LEGNKFKD_00312 or LEGNKFKD_00330

3. Maltodextrin phosphorylase (maltoheptaose)
   Maltoheptaose + phosphate <-> D-glucopyranose 1-phosphate(2-) + Maltohexaose  (cytosol)
   Genes: LEGNKFKD_00330

4. Maltodextrin phosphorylase (maltohexaose)
   Maltohexaose + phosphate <-> D-glucopyranose 1-phosphate(2-) + Maltopentaose  (cytosol)
   Genes: LEGNKFKD_00330

5. Maltodextrin glucosidase (maltopentaose)
   H2O + Maltopentaose -> D-glucopyranose + Maltotetraose  (cytosol)
   Genes: LEGNKFKD_03308

6. Maltodextrin glucosidase (maltotetraose)
   H2O + Maltotetraose -> D-glucopyranose + Maltotriose  (cytosol)
   Genes: LEGNKFKD_03308

7. Maltodextrin glucosidase (maltotriose)
   H2O + Maltotriose -> D-glucopyranose + maltose  (cytosol)
   Genes: LEGNKFKD_03308

8. Amylomaltase (maltopentaose)
   maltose + Maltopentaose -> D-glucopyranose + Maltohexaose  (cytosol)
   Genes: LEGNKFKD_00331

9. Maltodextrin glucosidase (maltohexaose)
   H2O + Maltohexaose -> D-glucopyranose + Maltopentaose  (cytosol)
   Genes: LEGNKFKD_03308

10. Maltodextrin phosphorylase (maltopentaose)
   Maltopentaose + phosphate <-> D-glucopyranose 1-phosphate(2-) + Maltotetraose  (cytosol)
   Genes: LEGNKFKD_00330

11. Amylomaltase (maltotetraose)
   maltose + Maltotetraose -> D-glucopyranose + Maltopentaose  (cytosol)
   Genes: LEGNKFKD_00331

12. Amylomaltase (maltohexaose)
   maltose + Maltohexaose -> D-glucopyranose + Maltoheptaose  (cytosol)
   Genes: LEGNKFKD_00331

13. Maltodextrin glucosidase (maltoheptaose)
   H2O + Maltoheptaose -> D-glucopyranose + Maltohexaose  (cytosol)
   Genes: LEGNKFKD_03308

14. Amylomaltase (maltotriose)
   maltose + Maltotriose -> D-glucopyranose + Maltotetraose  (cytosol)
   Genes: LEGNKFKD_00331

15. 1,4-alpha-glucan branching enzyme (glycogen -> bglycogen)
   Glycogen -> Branching glycogen  (cytosol)
   Genes: LEGNKFKD_00308

16. Glycogen phosphorylase
   Branching glycogen + phosphate -> D-glucopyranose 1-phosphate(2-)  (cytosol)
   Genes: LEGNKFKD_00330 or LEGNKFKD_00312

17. 1,4-alpha-glucan branching enzyme (glycogen -> bglycogen)
   Branching glycogen -> Glycogen  (cytosol)
   Genes: LEGNKFKD_00309

18. Biomass reaction
   0.000223 (6R)-10-formyltetrahydrofolate(2-) [cytosol] + 0.000223 2-demethylmenaquinol-8 [cytosol] + 2.5e-05 di-mu-sulfido-diiron(2+) [cytosol] + 0.000248 tetra-mu3-sulfido-tetrairon(2+) [cytosol] + 0.000223 5-Methyltetrahydrofolate [cytosol] + 0.000279 acetyl-CoA(4-) [cytosol] + 0.000223 cobamamide [cytosol] + 0.499149 L-alanine [cytosol] + 0.000223 (S)-S-adenosyl-L-methionine [cytosol] + 0.28742 L-argininium(1+) [cytosol] + 0.234232 L-asparagine [cytosol] + 0.234232 L-aspartate(1-) [cytosol] + 75.5522 ATP(4-) [cytosol] + 2e-06 biotinate [cytosol] + 0.004952 calcium(2+) [cytosol] + 0.000223 chorismate(2-) [cytosol] + 0.004952 chloride [cytosol] + 0.002944 Cardiolipin (tetrahexadecanoyl, n-C16:0) [periplasm] + 0.00229 Cardiolipin (tetrahexadec-9-enoyl, n-C16:1) [periplasm] + 0.00118 Cardiolipin (tetraoctadec-11-enoyl, n-C18:1) [periplasm] + 0.000168 coenzyme A(4-) [cytosol] + 2.4e-05 cobalt(2+) [cytosol] + 0.008151 Core oligosaccharide lipid A [extracellular space] + 0.129799 CTP(4-) [cytosol] + 0.000674 copper(2+) [cytosol] + 0.088988 L-cysteine zwitterion [cytosol] + 0.024805 dATP(4-) [cytosol] + 0.025612 dCTP(4-) [cytosol] + 0.025612 dGTP(4-) [cytosol] + 0.024805 dTTP(4-) [cytosol] + 0.000223 enterobactin [cytosol] + 0.000223 FAD [cytosol] + 0.006388 iron(2+) [cytosol] + 0.007428 iron(3+) [cytosol] + 0.255712 L-glutamine [cytosol] + 0.255712 L-glutamate(1-) [cytosol] + 0.595297 glycine [cytosol] + 0.154187 Glycogen [cytosol] + 0.000223 glutathionate(1-) [cytosol] + 0.209121 GTP(4-) [cytosol] + 70.0288 H2O [cytosol] + 0.000223 ferroheme o(2-) [cytosol] + 0.092056 L-histidine zwitterion [cytosol] + 0.282306 L-isoleucine zwitterion [cytosol] + 0.18569 potassium(1+) [cytosol] + 0.437778 L-leucine zwitterion [cytosol] + 3e-06 Lipoate (protein bound) [cytosol] + 0.333448 L-lysinium(1+) [cytosol] + 3.1e-05 malonyl-CoA(5-) [cytosol] + 0.149336 L-methionine [cytosol] + 0.008253 magnesium(2+) [cytosol] + 0.000223 (6R)-5,10-methylenetetrahydrofolate(2-) [cytosol] + 0.000658 manganese(2+) [cytosol] + 7e-06 molybdate [cytosol] + 7e-06 Molybdopterin cytosine dinucleotide [cytosol] + 7e-06 Molybdopterin guanine dinucleotide [cytosol] + 0.000223 menaquinol-8 [cytosol] + 0.001345 Two linked disacharide tripeptide murein units (uncrosslinked, middle of chain) [periplasm] + 0.000605 Two disacharide linked murein units, tripeptide crosslinked tetrapeptide (A2pm->D-ala) (middle of chain) [periplasm] + 0.005381 Two linked disacharide tetrapeptide murein units (uncrosslinked, middle of chain) [periplasm] + 0.005448 Two disacharide linked murein units, tetrapeptide corsslinked tetrapeptide (A2pm->D-ala) (middle of chain) [periplasm] + 0.000673 Three disacharide linked murein units (tetrapeptide crosslinked tetrapeptide (A2pm->D-ala) & tetrapeptide corsslinked tetrapeptide (A2pm->D-ala)) (middle of chain) [periplasm] + 0.001787 NAD(1-) [cytosol] + 4.5e-05 NADH(2-) [cytosol] + 0.000112 NADP(3-) [cytosol] + 0.000335 NADPH(4-) [cytosol] + 0.012379 ammonium [cytosol] + 0.000307 nickel(2+) [cytosol] + 0.044164 1,2-dihexadecanoyl-sn-glycero-3-phosphoethanolamine zwitterion [periplasm] + 0.03435 Phosphatidylethanolamine (dihexadec-9enoyl, n-C16:1) [periplasm] + 0.017704 Phosphatidylethanolamine (dioctadec-11-enoyl, n-C18:1) [periplasm] + 0.010599 Phosphatidylglycerol (dihexadecanoyl, n-C16:0) [periplasm] + 0.008244 Phosphatidylglycerol (dihexadec-9-enoyl, n-C16:1) [periplasm] + 0.004249 Phosphatidylglycerol (dioctadec-11-enoyl, n-C18:1) [periplasm] + 0.180021 L-phenylalanine zwitterion [cytosol] + 0.000223 ferroheme b(2-) [cytosol] + 0.214798 L-proline [cytosol] + 0.03327 1,4-butanediammonium [cytosol] + 0.000223 pyridoxal 5'-phosphate(2-) [cytosol] + 0.000223 ubiquinol-8 [cytosol] + 0.000223 riboflavin [cytosol] + 0.209684 L-serine [cytosol] + 0.000223 siroheme(8-) [cytosol] + 0.004126 sulfate [cytosol] + 0.006744 spermidine(3+) [cytosol] + 9.8e-05 succinyl-CoA(5-) [cytosol] + 0.000223 (6S)-5,6,7,8-tetrahydrofolate(2-) [cytosol] + 0.000223 thiamine(1+) diphosphate(3-) [cytosol] + 0.246506 L-threonine zwitterion [cytosol] + 0.055234 L-tryptophan zwitterion [cytosol] + 0.133993 L-tyrosine [cytosol] + 5.5e-05 ditrans,polycis-undecaprenyl diphosphate(3-) [cytosol] + 0.140101 UTP(4-) [cytosol] + 0.411184 L-valine zwitterion [cytosol] + 0.000324 zinc(2+) [cytosol] -> 75.3772 ADP(3-) [cytosol] + 75.3772 hydron [cytosol] + 75.3732 phosphate [cytosol] + 0.749831 diphosphate(3-) [cytosol]

19. Ribonucleoside-diphosphate reductase (ADP)
   ADP(3-) + Reduced thioredoxin -> dADP(3-) + H2O + Oxidized thioredoxin  (cytosol)
   Genes: (LEGNKFKD_01104 and LEGNKFKD_01453 and LEGNKFKD_01452) or (LEGNKFKD_04343 and LEGNKFKD_01453 and LEGNKFKD_01452)

20. Thioredoxin reductase (NADPH)
   hydron + NADPH(4-) + Oxidized thioredoxin -> NADP(3-) + Reduced thioredoxin  (cytosol)
   Genes: (LEGNKFKD_02782 and LEGNKFKD_04343) or (LEGNKFKD_01104 and LEGNKFKD_02782)

21. Ribonucleoside-diphosphate reductase (CDP)
   CDP(3-) + Reduced thioredoxin -> dCDP(3-) + H2O + Oxidized thioredoxin  (cytosol)
   Genes: (LEGNKFKD_04343 and LEGNKFKD_01453 and LEGNKFKD_01452) or (LEGNKFKD_01104 and LEGNKFKD_01453 and LEGNKFKD_01452)

22. Ribonucleoside-diphosphate reductase (UDP)
   Reduced thioredoxin + UDP(3-) -> dUDP(3-) + H2O + Oxidized thioredoxin  (cytosol)
   Genes: (LEGNKFKD_04343 and LEGNKFKD_01453 and LEGNKFKD_01452) or (LEGNKFKD_01453 and LEGNKFKD_01452 and LEGNKFKD_01104)

23. Phosphoadenylyl-sulfate reductase (thioredoxin)
   3'-phosphonato-5'-adenylyl sulfate(4-) + Reduced thioredoxin -> 2 hydron + adenosine 3',5'-bismonophosphate(4-) + sulfite + Oxidized thioredoxin  (cytosol)
   Genes: (LEGNKFKD_01104 and LEGNKFKD_00951) or (LEGNKFKD_04343 and LEGNKFKD_00951)

24. FMN adenylyltransferase
   ATP(4-) + FMN + hydron -> FAD + diphosphate(3-)  (cytosol)
   Genes: LEGNKFKD_03711

25. Glutamyl-tRNA reductase
   L-Glutamyl-tRNA(Glu) + hydron + NADPH(4-) -> (S)-4-amino-5-oxopentanoic acid + NADP(3-) + TRNA (Glu)  (cytosol)
   Genes: LEGNKFKD_02479

26. Glutamyl-tRNA synthetase
   ATP(4-) + L-glutamate(1-) + TRNA (Glu) -> adenosine 5'-monophosphate(2-) + L-Glutamyl-tRNA(Glu) + diphosphate(3-)  (cytosol)
   Genes: LEGNKFKD_01292

27. glutamate dehydrogenase (NADP)
   L-glutamate(1-) + H2O + NADP(3-) <-> 2-oxoglutarate(2-) + hydron + NADPH(4-) + ammonium  (cytosol)
   Genes: LEGNKFKD_01947 or (LEGNKFKD_00536 and LEGNKFKD_00537)
   Rhea 11612

28. Beta-ketoacyl-ACP synthase
   Acetyl-ACP + hydron + Malonyl-[acyl-carrier protein] -> Acyl carrier protein + Acetoacetyl-ACP + CO2  (cytosol)
   Genes: LEGNKFKD_01365 or LEGNKFKD_02570

29. Acyl-[acyl-carrier-protein] synthetase (n-C14:0)
   Acyl carrier protein + ATP(4-) + tetradecanoate -> adenosine 5'-monophosphate(2-) + Myristoyl-ACP (n-C14:0ACP) + diphosphate(3-)  (cytosol)
   Genes: LEGNKFKD_02571 and LEGNKFKD_00874

30. Endotoxin Synthesis (myristoyl transferase)
   KDO(2)-lipid IV(A) with laurate + Myristoyl-ACP (n-C14:0ACP) -> Acyl carrier protein + (Kdo)2-lipid A(6-) (E. coli)  (cytosol)
   Genes: LEGNKFKD_01851

31. Malonyl-CoA-ACP transacylase
   Acyl carrier protein + malonyl-CoA(5-) <-> coenzyme A(4-) + Malonyl-[acyl-carrier protein]  (cytosol)
   Genes: LEGNKFKD_02571 and LEGNKFKD_02573

32. Malonyl-ACP decarboxylase
   hydron + Malonyl-[acyl-carrier protein] -> Acetyl-ACP + CO2  (cytosol)
   Genes: LEGNKFKD_01365

33. Acetyl-CoA ACP transacylase
   Acyl carrier protein + acetyl-CoA(4-) <-> Acetyl-ACP + coenzyme A(4-)  (cytosol)
   Genes: LEGNKFKD_02571 and LEGNKFKD_02574

34. Acyl-carrier protein synthase
   Apoprotein + coenzyme A(4-) -> Acyl carrier protein + hydron + adenosine 3',5'-bismonophosphate(4-)  (cytosol)
   Genes: LEGNKFKD_01123 or LEGNKFKD_00267

35. Acyl-[acyl-carrier-protein] synthetase  (n-C14:1)
   Acyl carrier protein + ATP(4-) + myristoleate -> adenosine 5'-monophosphate(2-) + diphosphate(3-) + Cis-tetradec-7-enoyl-[acyl-carrier protein] (n-C14:1)  (cytosol)
   Genes: LEGNKFKD_02571 and LEGNKFKD_00874

36. 3-oxoacyl-[acyl-carrier-protein] synthase (n-C16:1)
   hydron + Malonyl-[acyl-carrier protein] + Cis-tetradec-7-enoyl-[acyl-carrier protein] (n-C14:1) -> 3-oxo-cis-palm-9-eoyl-[acyl-carrier protein] + Acyl carrier protein + CO2  (cytosol)
   Genes: LEGNKFKD_01365

37. 3-oxoacyl-[acyl-carrier-protein] reductase (n-C16:1)
   3-oxo-cis-palm-9-eoyl-[acyl-carrier protein] + hydron + NADPH(4-) -> (R)-3-hydroxy-cis-palm-9-eoyl-[acyl-carrier protein] + NADP(3-)  (cytosol)
   Genes: LEGNKFKD_02572

38. 3-hydroxyacyl-[acyl-carrier-protein] dehydratase (n-C16:1)
   (R)-3-hydroxy-cis-palm-9-eoyl-[acyl-carrier protein] -> H2O + Trans-3-cis-9-palmitoleoyl-[acyl-carrier protein]  (cytosol)
   Genes: LEGNKFKD_02714 or LEGNKFKD_03560

39. Enoyl-[acyl-carrier-protein] reductase (NADH) (n-C16:1)
   hydron + NADH(2-) + Trans-3-cis-9-palmitoleoyl-[acyl-carrier protein] -> Cis-hexadec-9-enoyl-[acyl-carrier protein] (n-C16:1) + NAD(1-)  (cytosol)
   Genes: LEGNKFKD_02396

40. Endotoxin Synthesis (palmitoleoyl ACP)
   Cis-hexadec-9-enoyl-[acyl-carrier protein] (n-C16:1) + (KDO)2-lipid IVA(6-) -> Acyl carrier protein + KDO(2)-lipid IV(A) with palmitoleoyl  (cytosol)
   Genes: LEGNKFKD_01319

41. Acyl-[acyl-carrier-protein] synthetase  (n-C16:0)
   Acyl carrier protein + ATP(4-) + hexadecanoate -> adenosine 5'-monophosphate(2-) + Palmitoyl-ACP (n-C16:0ACP) + diphosphate(3-)  (cytosol)
   Genes: LEGNKFKD_02571 and LEGNKFKD_00874

42. Glycerol-3-phosphate acyltransferase (C16:0)
   sn-glycerol 3-phosphate(2-) + Palmitoyl-ACP (n-C16:0ACP) -> 1-palmitoyl-sn-glycerol 3-phosphate(2-) + Acyl carrier protein  (cytosol)
   Genes: LEGNKFKD_02571 and LEGNKFKD_04074

43. 1-hexadecanoyl-sn-glycerol 3-phosphate O-acyltransferase (n-C16:0)
   1-palmitoyl-sn-glycerol 3-phosphate(2-) + Palmitoyl-ACP (n-C16:0ACP) -> Acyl carrier protein + 1,2-dihexadecanoyl-sn-glycerol-3-phosphate(2-)  (cytosol)
   Genes: LEGNKFKD_00730

44. Acyl-[acyl-carrier-protein] synthetase  (n-C16:1)
   Acyl carrier protein + ATP(4-) + palmitoleate -> adenosine 5'-monophosphate(2-) + Cis-hexadec-9-enoyl-[acyl-carrier protein] (n-C16:1) + diphosphate(3-)  (cytosol)
   Genes: LEGNKFKD_00874 and LEGNKFKD_02571

45. 3-oxoacyl-[acyl-carrier-protein] synthase (n-C18:1)
   hydron + Cis-hexadec-9-enoyl-[acyl-carrier protein] (n-C16:1) + Malonyl-[acyl-carrier protein] -> 3-oxo-cis-vacc-11-enoyl-[acyl-carrier protein] + Acyl carrier protein + CO2  (cytosol)
   Genes: LEGNKFKD_02570

46. 3-oxoacyl-[acyl-carrier-protein] reductase (n-C18:1)
   3-oxo-cis-vacc-11-enoyl-[acyl-carrier protein] + hydron + NADPH(4-) -> (R)-3-hydroxy-cis-vacc-11-enoyl-[acyl-carrier protein] + NADP(3-)  (cytosol)
   Genes: LEGNKFKD_02572

47. 3-hydroxyacyl-[acyl-carrier-protein] dehydratase (n-C18:1)
   (R)-3-hydroxy-cis-vacc-11-enoyl-[acyl-carrier protein] -> H2O + Trans-3-cis-11-vacceoyl-[acyl-carrier protein]  (cytosol)
   Genes: LEGNKFKD_02714 or LEGNKFKD_03560

48. Enoyl-[acyl-carrier-protein] reductase (NADH) (n-C18:1)
   hydron + NADH(2-) + Trans-3-cis-11-vacceoyl-[acyl-carrier protein] -> NAD(1-) + Cis-octadec-11-enoyl-[acyl-carrier protein] (n-C18:1)  (cytosol)
   Genes: LEGNKFKD_02396

49. Glycerol-3-phosphate acyltransferase (C18:1)
   sn-glycerol 3-phosphate(2-) + Cis-octadec-11-enoyl-[acyl-carrier protein] (n-C18:1) -> 1-octadec-11-enoyl-sn-glycerol 3-phosphate + Acyl carrier protein  (cytosol)
   Genes: LEGNKFKD_02571 and LEGNKFKD_04074

50. 1-octadec-7-enoyl-sn-glycerol 3-phosphate O-acyltransferase (n-C18:1)
   1-octadec-11-enoyl-sn-glycerol 3-phosphate + Cis-octadec-11-enoyl-[acyl-carrier protein] (n-C18:1) -> Acyl carrier protein + 1,2-dioctadec-11-enoyl-sn-glycerol 3-phosphate  (cytosol)
   Genes: LEGNKFKD_00730

51. UDP-N-acetylglucosamine acyltransferase
   (R)-3-Hydroxytetradecanoyl-[acyl-carrier protein] + UDP-N-acetyl-alpha-D-glucosamine(2-) <-> Acyl carrier protein + UDP-3-O-[(3R)-3-hydroxytetradecanoyl]-N-acetylglucosamine(2-)  (cytosol)
   Genes: LEGNKFKD_02571 and LEGNKFKD_03559

52. Acyl-[acyl-carrier-protein] synthetase  (n-C18:1)
   Acyl carrier protein + ATP(4-) + oleate -> adenosine 5'-monophosphate(2-) + Cis-octadec-11-enoyl-[acyl-carrier protein] (n-C18:1) + diphosphate(3-)  (cytosol)
   Genes: LEGNKFKD_02571 and LEGNKFKD_00874

53. Acyl-(acyl carrier protein):phosphate acyltransferase (C18:1)
   hydron + Cis-octadec-11-enoyl-[acyl-carrier protein] (n-C18:1) + phosphate -> Acyl carrier protein + Octadecanoyl-phosphate (n-C18:1)  (cytosol)
   Genes: LEGNKFKD_02571 and LEGNKFKD_02575

54. Acyl-[acyl-carrier-protein] synthetase  (n-C10:0)
   Acyl carrier protein + ATP(4-) + decanoate -> adenosine 5'-monophosphate(2-) + Decanoyl-ACP (n-C10:0ACP) + diphosphate(3-)  (cytosol)
   Genes: LEGNKFKD_02571 and LEGNKFKD_00874

55. 3-oxoacyl-[acyl-carrier-protein] synthase (n-C12:0)
   Decanoyl-ACP (n-C10:0ACP) + hydron + Malonyl-[acyl-carrier protein] -> 3-Oxododecanoyl-[acyl-carrier protein] + Acyl carrier protein + CO2  (cytosol)
   Genes: LEGNKFKD_02570 or LEGNKFKD_01365

56. 3-oxoacyl-[acyl-carrier-protein] reductase (n-C12:0)
   3-Oxododecanoyl-[acyl-carrier protein] + hydron + NADPH(4-) <-> (R)-3-Hydroxydodecanoyl-[acyl-carrier protein] + NADP(3-)  (cytosol)
   Genes: LEGNKFKD_02572

57. 3-hydroxyacyl-[acyl-carrier-protein] dehydratase (n-C12:0)
   (R)-3-Hydroxydodecanoyl-[acyl-carrier protein] -> H2O + Trans-Dodec-2-enoyl-[acyl-carrier protein]  (cytosol)
   Genes: LEGNKFKD_03560 or LEGNKFKD_02714

58. Enoyl-[acyl-carrier-protein] reductase (NADPH) (n-C12:0)
   hydron + NADPH(4-) + Trans-Dodec-2-enoyl-[acyl-carrier protein] -> Dodecanoyl-ACP (n-C12:0ACP) + NADP(3-)  (cytosol)
   Genes: LEGNKFKD_02396

59. Endotoxin Synthesis (lauroyl transferase)
   Dodecanoyl-ACP (n-C12:0ACP) + (KDO)2-lipid IVA(6-) -> Acyl carrier protein + KDO(2)-lipid IV(A) with laurate  (cytosol)
   Genes: LEGNKFKD_02610

60. Acyl-[acyl-carrier-protein] synthetase  (n-C8:0)
   Acyl carrier protein + ATP(4-) + octanoate -> adenosine 5'-monophosphate(2-) + Octanoyl-ACP (n-C8:0ACP) + diphosphate(3-)  (cytosol)
   Genes: LEGNKFKD_02571 and LEGNKFKD_00874

61. 3-oxoacyl-[acyl-carrier-protein] synthase (n-C10:0)
   hydron + Malonyl-[acyl-carrier protein] + Octanoyl-ACP (n-C8:0ACP) -> 3-Oxodecanoyl-[acyl-carrier protein] + Acyl carrier protein + CO2  (cytosol)
   Genes: LEGNKFKD_01365 or LEGNKFKD_02570

62. 3-oxoacyl-[acyl-carrier-protein] reductase (n-C10:0)
   3-Oxodecanoyl-[acyl-carrier protein] + hydron + NADPH(4-) <-> (R)-3-Hydroxydecanoyl-[acyl-carrier protein] + NADP(3-)  (cytosol)
   Genes: LEGNKFKD_02572

63. 3-hydroxyacyl-[acyl-carrier-protein] dehydratase (n-C10:0)
   (R)-3-Hydroxydecanoyl-[acyl-carrier protein] -> H2O + Trans-Dec-2-enoyl-[acyl-carrier protein]  (cytosol)
   Genes: LEGNKFKD_02714 or LEGNKFKD_03560

64. Trans-2-decenoyl-ACP isomerase
   Trans-Dec-2-enoyl-[acyl-carrier protein] <-> Cis-dec-3-enoyl-[acyl-carrier protein] (n-C10:1)  (cytosol)
   Genes: LEGNKFKD_02714

65. 3-oxoacyl-[acyl-carrier-protein] synthase (n-C12:1)
   Cis-dec-3-enoyl-[acyl-carrier protein] (n-C10:1) + hydron + Malonyl-[acyl-carrier protein] -> 3-oxo-cis-dodec-5-enoyl-[acyl-carrier protein] + Acyl carrier protein + CO2  (cytosol)
   Genes: LEGNKFKD_01365

66. 3-oxoacyl-[acyl-carrier-protein] reductase (n-C12:1)
   3-oxo-cis-dodec-5-enoyl-[acyl-carrier protein] + hydron + NADPH(4-) -> (R)-3-hydroxy-cis-dodec-5-enoyl-[acyl-carrier protein] + NADP(3-)  (cytosol)
   Genes: LEGNKFKD_02572

67. 3-hydroxyacyl-[acyl-carrier-protein] dehydratase (n-C12:1)
   (R)-3-hydroxy-cis-dodec-5-enoyl-[acyl-carrier protein] -> H2O + Trans-3-cis-5-dodecenoyl-[acyl-carrier protein]  (cytosol)
   Genes: LEGNKFKD_02714 or LEGNKFKD_03560

68. Enoyl-[acyl-carrier-protein] reductase (NADPH) (n-C12:1)
   hydron + NADPH(4-) + Trans-3-cis-5-dodecenoyl-[acyl-carrier protein] -> Cis-dodec-5-enoyl-[acyl-carrier protein] (n-C12:1) + NADP(3-)  (cytosol)
   Genes: LEGNKFKD_02396

69. 3-oxoacyl-[acyl-carrier-protein] synthase (n-C14:1)
   Cis-dodec-5-enoyl-[acyl-carrier protein] (n-C12:1) + hydron + Malonyl-[acyl-carrier protein] -> 3-oxo-cis-myristol-7-eoyl-[acyl-carrier protein] + Acyl carrier protein + CO2  (cytosol)
   Genes: LEGNKFKD_01365

70. 3-oxoacyl-[acyl-carrier-protein] reductase (n-C14:1)
   3-oxo-cis-myristol-7-eoyl-[acyl-carrier protein] + hydron + NADPH(4-) -> (R)-3-hydroxy-cis-myristol-7-eoyl-[acyl-carrier protein] + NADP(3-)  (cytosol)
   Genes: LEGNKFKD_02572

71. 3-hydroxyacyl-[acyl-carrier-protein] dehydratase (n-C14:1)
   (R)-3-hydroxy-cis-myristol-7-eoyl-[acyl-carrier protein] -> H2O + Trans-3-cis-7-myristoleoyl-[acyl-carrier protein]  (cytosol)
   Genes: LEGNKFKD_02714 or LEGNKFKD_03560

72. Enoyl-[acyl-carrier-protein] reductase (NADPH) (n-C14:1)
   hydron + NADPH(4-) + Trans-3-cis-7-myristoleoyl-[acyl-carrier protein] -> NADP(3-) + Cis-tetradec-7-enoyl-[acyl-carrier protein] (n-C14:1)  (cytosol)
   Genes: LEGNKFKD_02396

73. Glycerol-3-phosphate acyltransferase (C14:1)
   sn-glycerol 3-phosphate(2-) + Cis-tetradec-7-enoyl-[acyl-carrier protein] (n-C14:1) -> 1-tetradec-7-enoyl-sn-glycerol 3-phosphate + Acyl carrier protein  (cytosol)
   Genes: LEGNKFKD_02571 and LEGNKFKD_04074

74. 1-tetradec-7-enoyl-sn-glycerol 3-phosphate O-acyltransferase (n-C14:1)
   1-tetradec-7-enoyl-sn-glycerol 3-phosphate + Cis-tetradec-7-enoyl-[acyl-carrier protein] (n-C14:1) -> Acyl carrier protein + 1,2-ditetradec-7-enoyl-sn-glycerol 3-phosphate  (cytosol)
   Genes: LEGNKFKD_00730

75. Acyl-[acyl-carrier-protein] synthetase  (n-C18:0)
   Acyl carrier protein + ATP(4-) + octadecanoate -> adenosine 5'-monophosphate(2-) + Octadecanoyl-ACP (n-C18:0ACP) + diphosphate(3-)  (cytosol)
   Genes: LEGNKFKD_02571 and LEGNKFKD_00874

76. Glycerol-3-phosphate acyltransferase (C18:0)
   sn-glycerol 3-phosphate(2-) + Octadecanoyl-ACP (n-C18:0ACP) -> 1-stearoyl-sn-glycero-3-phosphate(2-) + Acyl carrier protein  (cytosol)
   Genes: LEGNKFKD_02571 and LEGNKFKD_04074

77. 1-octadecanoyl-sn-glycerol 3-phosphate O-acyltransferase (n-C18:0)
   1-stearoyl-sn-glycero-3-phosphate(2-) + Octadecanoyl-ACP (n-C18:0ACP) -> Acyl carrier protein + 1,2-dioctadecanoyl-sn-glycerol 3-phosphate  (cytosol)
   Genes: LEGNKFKD_00730

78. Acyl-[acyl-carrier-protein] synthetase  (n-C12:0)
   Acyl carrier protein + ATP(4-) + dodecanoate -> adenosine 5'-monophosphate(2-) + Dodecanoyl-ACP (n-C12:0ACP) + diphosphate(3-)  (cytosol)
   Genes: LEGNKFKD_02571 and LEGNKFKD_00874

79. 1-tetradecanoyl-sn-glycerol 3-phosphate O-acyltransferase (n-C12:0)
   1-lauroyl-sn-glycerol 3-phosphate(2-) + Dodecanoyl-ACP (n-C12:0ACP) -> Acyl carrier protein + 1,2-didodecanoyl-sn-glycerol 3-phosphate  (cytosol)
   Genes: LEGNKFKD_00730

80. Phosphatidate phosphatase (n-C12:0)
   H2O + 1,2-didodecanoyl-sn-glycerol 3-phosphate -> 1,2-dilauroyl-sn-glycerol + phosphate  (cytosol)
   Genes: LEGNKFKD_02407

81. Diacylglycerol kinase (n-C12:0)
   1,2-dilauroyl-sn-glycerol + ATP(4-) -> ADP(3-) + hydron + 1,2-didodecanoyl-sn-glycerol 3-phosphate  (cytosol)
   Genes: LEGNKFKD_04073

82. CDP-diacylglycerol synthetase (n-C12:0)
   CTP(4-) + hydron + 1,2-didodecanoyl-sn-glycerol 3-phosphate -> CDP-1,2-didodecanoylglycerol + diphosphate(3-)  (cytosol)
   Genes: LEGNKFKD_02283

83. Phosphatidylglycerol synthase (n-C12:0)
   CDP-1,2-didodecanoylglycerol + sn-glycerol 3-phosphate(2-) -> cytidine 5'-monophosphate(2-) + hydron + Phosphatidylglycerophosphate (didodecanoyl, n-C12:0)  (cytosol)
   Genes: LEGNKFKD_01761

84. Phosphatidylglycerol phosphate phosphatase (n-C14:0)
   H2O + Phosphatidylglycerophosphate (didodecanoyl, n-C12:0) -> Phosphatidylglycerol (didodecanoyl, n-C12:0) + phosphate  (cytosol)
   Genes: LEGNKFKD_03293 or LEGNKFKD_02407

85. Lysophospholipase L2 (acyltransferase, 2-acyl-glycerophosphoglycerol, n-C12:0)
   2-Acyl-sn-glycero-3-phosphoglycerol (n-C12:0) + Phosphatidylglycerol (didodecanoyl, n-C12:0) -> Acyl phosphatidylglycerol (n-C12:0) + sn-glycero-3-phosphoglycerol(1-)  (cytosol)
   Genes: LEGNKFKD_04292

86. Lysophospholipase L2 (acyltransferase, 2-acyl-glycerophosphoethanolamine, n-C12:0)
   2-Acyl-sn-glycero-3-phosphoethanolamine (n-C12:0) + Phosphatidylglycerol (didodecanoyl, n-C12:0) -> Acyl phosphatidylglycerol (n-C12:0) + glycerophosphatidylethanolamine  (cytosol)
   Genes: LEGNKFKD_04292

87. FAD reductase
   FAD + hydron + NADH(2-) -> FADH2(2-) + NAD(1-)  (cytosol)
   Genes: LEGNKFKD_04275

88. Fe(III) reduction
   FADH2(2-) + 2 iron(3+) -> FAD + 2 iron(2+) + 2 hydron  (cytosol)
   Genes: LEGNKFKD_04275

89. Sirohydrochlorin ferrochelatase
   iron(2+) + Sirohydrochlorin -> 3 hydron + siroheme(8-)  (cytosol)
   Genes: LEGNKFKD_00373

90. FMN reductase
   FMN + hydron + NADPH(4-) -> FMNH2(2-) + NADP(3-)  (cytosol)
   Genes: LEGNKFKD_04275 or LEGNKFKD_02731 or (LEGNKFKD_00949 and LEGNKFKD_00950)

91. FMNH2-dependent monooxygenase
   FMNH2(2-) + isethionate + dioxygen -> FMN + (Z)-1,2-ethenediol + H2O + hydron + sulfite  (cytosol)
   Genes: LEGNKFKD_02733

92. Acid phosphatase (FMN)
   FMN + H2O -> phosphate + riboflavin  (cytosol)
   Genes: LEGNKFKD_04305 or LEGNKFKD_03265 or LEGNKFKD_02826

93. Riboflavin kinase
   ATP(4-) + riboflavin -> ADP(3-) + FMN + hydron  (cytosol)
   Genes: LEGNKFKD_03711

94. FMN reductase
   FMN + hydron + NADH(2-) -> FMNH2(2-) + NAD(1-)  (cytosol)
   Genes: LEGNKFKD_02731 or LEGNKFKD_04275

95. FMNH2-dependent monooxygenase (ethanesulfonate)
   ethanesulfonate + FMNH2(2-) + dioxygen -> acetaldehyde + FMN + H2O + hydron + sulfite  (cytosol)
   Genes: LEGNKFKD_02733

96. 5,10-methylenetetrahydrofolate reductase (NADH)
   2 hydron + (6R)-5,10-methylenetetrahydrofolate(2-) + NADH(2-) -> 5-Methyltetrahydrofolate + NAD(1-)  (cytosol)
   Genes: LEGNKFKD_04176

97. Methionine synthase
   5-Methyltetrahydrofolate + L-homocysteine zwitterion -> hydron + L-methionine + (6S)-5,6,7,8-tetrahydrofolate(2-)  (cytosol)
   Genes: LEGNKFKD_04099 or LEGNKFKD_04288

98. Beta-ketoacyl-ACP synthase (2)
   acetyl-CoA(4-) + hydron + Malonyl-[acyl-carrier protein] -> Acetoacetyl-ACP + CO2 + coenzyme A(4-)  (cytosol)
   Genes: LEGNKFKD_02574

99. 3-oxoacyl-[acyl-carrier-protein] reductase (n-C4:0)
   Acetoacetyl-ACP + hydron + NADPH(4-) <-> (3R)-3-Hydroxyacyl-[acyl-carrier protein] + NADP(3-)  (cytosol)
   Genes: LEGNKFKD_02572

100. 3-hydroxyacyl-[acyl-carrier-protein] dehydratase (n-C4:0)
   (3R)-3-Hydroxyacyl-[acyl-carrier protein] -> But-2-enoyl-[acyl-carrier protein] + H2O  (cytosol)
   Genes: LEGNKFKD_02714 or LEGNKFKD_03560

101. Enoyl-[acyl-carrier-protein] reductase (NADPH) (n-C4:0)
   But-2-enoyl-[acyl-carrier protein] + hydron + NADPH(4-) -> Butyryl-ACP (n-C4:0ACP) + NADP(3-)  (cytosol)
   Genes: LEGNKFKD_02396

102. 3-oxoacyl-[acyl-carrier-protein] synthase (n-C6:0)
   Butyryl-ACP (n-C4:0ACP) + hydron + Malonyl-[acyl-carrier protein] -> 3-Oxohexanoyl-[acyl-carrier protein] + Acyl carrier protein + CO2  (cytosol)
   Genes: LEGNKFKD_02570 or LEGNKFKD_01365

103. 3-oxoacyl-[acyl-carrier-protein] reductase (n-C6:0)
   3-Oxohexanoyl-[acyl-carrier protein] + hydron + NADPH(4-) <-> (R)-3-Hydroxyhexanoyl-[acyl-carrier protein] + NADP(3-)  (cytosol)
   Genes: LEGNKFKD_02572

104. 3-hydroxyacyl-[acyl-carrier-protein] dehydratase (n-C6:0)
   (R)-3-Hydroxyhexanoyl-[acyl-carrier protein] -> H2O + Trans-Hex-2-enoyl-[acyl-carrier protein]  (cytosol)
   Genes: LEGNKFKD_02714 or LEGNKFKD_03560

105. Enoyl-[acyl-carrier-protein] reductase (NADPH) (n-C6:0)
   hydron + NADPH(4-) + Trans-Hex-2-enoyl-[acyl-carrier protein] -> Hexanoyl-ACP (n-C6:0ACP) + NADP(3-)  (cytosol)
   Genes: LEGNKFKD_02396

106. 3-oxoacyl-[acyl-carrier-protein] synthase (n-C8:0)
   hydron + Hexanoyl-ACP (n-C6:0ACP) + Malonyl-[acyl-carrier protein] -> 3-Oxooctanoyl-[acyl-carrier protein] + Acyl carrier protein + CO2  (cytosol)
   Genes: LEGNKFKD_01365 or LEGNKFKD_02570

107. 3-oxoacyl-[acyl-carrier-protein] reductase (n-C8:0)
   3-Oxooctanoyl-[acyl-carrier protein] + hydron + NADPH(4-) <-> (R)-3-Hydroxyoctanoyl-[acyl-carrier protein] + NADP(3-)  (cytosol)
   Genes: LEGNKFKD_02572

108. 3-hydroxyacyl-[acyl-carrier-protein] dehydratase (n-C8:0)
   (R)-3-Hydroxyoctanoyl-[acyl-carrier protein] -> H2O + Trans-Oct-2-enoyl-[acyl-carrier protein]  (cytosol)
   Genes: LEGNKFKD_02714 or LEGNKFKD_03560

109. Enoyl-[acyl-carrier-protein] reductase (NADPH) (n-C8:0)
   hydron + NADPH(4-) + Trans-Oct-2-enoyl-[acyl-carrier protein] -> NADP(3-) + Octanoyl-ACP (n-C8:0ACP)  (cytosol)
   Genes: LEGNKFKD_02396

110. Fatty-acyl-ACP hydrolase
   H2O + Octanoyl-ACP (n-C8:0ACP) -> Acyl carrier protein + hydron + octanoate  (cytosol)
   Genes: LEGNKFKD_03307

111. CDP-diacylglycerol synthetase (n-C16:1)
   CTP(4-) + hydron + 1,2-dihexadec-9-enoyl-sn-glycerol 3-phosphate -> CDP-1,2-dihexadec-9-enoylglycerol + diphosphate(3-)  (cytosol)
   Genes: LEGNKFKD_03565

112. CDP-Diacylglycerol pyrophostatase (n-C16:1)
   CDP-1,2-dihexadec-9-enoylglycerol + H2O -> cytidine 5'-monophosphate(2-) + 2 hydron + 1,2-dihexadec-9-enoyl-sn-glycerol 3-phosphate  (cytosol)
   Genes: LEGNKFKD_04199

113. Phosphatidate phosphatase (n-C16:1)
   H2O + 1,2-dihexadec-9-enoyl-sn-glycerol 3-phosphate -> 1,2-di-palmitoleoyl-2-sn-glycerol + phosphate  (cytosol)
   Genes: LEGNKFKD_02407

114. Diacylglycerol kinase (n-C16:1)
   1,2-di-palmitoleoyl-2-sn-glycerol + ATP(4-) -> ADP(3-) + hydron + 1,2-dihexadec-9-enoyl-sn-glycerol 3-phosphate  (cytosol)
   Genes: LEGNKFKD_04073

115. Ribonucleoside-diphosphate reductase (ADP) (glutaredoxin)
   ADP(3-) + Glutaredoxin (reduced) -> dADP(3-) + Glutaredoxin (oxidized) + H2O  (cytosol)
   Genes: (LEGNKFKD_01042 and LEGNKFKD_01041 and LEGNKFKD_02600) or (LEGNKFKD_01042 and LEGNKFKD_01041 and LEGNKFKD_00092) or (LEGNKFKD_02821 and LEGNKFKD_01042 and LEGNKFKD_01041) or (LEGNKFKD_01042 and LEGNKFKD_01041 and LEGNKFKD_02054)

116. Glutaredoxin reductase
   Glutaredoxin (oxidized) + 2 glutathionate(1-) -> Glutaredoxin (reduced) + glutathione disulfide(2-)  (cytosol)
   Genes: LEGNKFKD_02600 or LEGNKFKD_00092 or LEGNKFKD_02054 or LEGNKFKD_02821

117. Ribonucleoside-diphosphate reductase (CDP) (glutaredoxin)
   CDP(3-) + Glutaredoxin (reduced) -> dCDP(3-) + Glutaredoxin (oxidized) + H2O  (cytosol)
   Genes: (LEGNKFKD_02821 and LEGNKFKD_01042 and LEGNKFKD_01041) or (LEGNKFKD_01042 and LEGNKFKD_01041 and LEGNKFKD_00092) or (LEGNKFKD_01042 and LEGNKFKD_01041 and LEGNKFKD_02600) or (LEGNKFKD_01042 and LEGNKFKD_01041 and LEGNKFKD_02054)

118. Ribonucleoside-diphosphate reductase (UDP) (glutaredoxin)
   Glutaredoxin (reduced) + UDP(3-) -> dUDP(3-) + Glutaredoxin (oxidized) + H2O  (cytosol)
   Genes: (LEGNKFKD_02821 and LEGNKFKD_01042 and LEGNKFKD_01041) or (LEGNKFKD_01042 and LEGNKFKD_01041 and LEGNKFKD_00092) or (LEGNKFKD_01042 and LEGNKFKD_01041 and LEGNKFKD_02054) or (LEGNKFKD_01042 and LEGNKFKD_01041 and LEGNKFKD_02600)

119. Phosphoadenylyl-sulfate reductase (glutaredoxin)
   Glutaredoxin (reduced) + 3'-phosphonato-5'-adenylyl sulfate(4-) -> Glutaredoxin (oxidized) + 2 hydron + adenosine 3',5'-bismonophosphate(4-) + sulfite  (cytosol)
   Genes: (LEGNKFKD_00092 and LEGNKFKD_00951) or (LEGNKFKD_02821 and LEGNKFKD_00951) or (LEGNKFKD_02600 and LEGNKFKD_00951) or (LEGNKFKD_02054 and LEGNKFKD_00951)

120. CDP-diacylglycerol synthetase (n-C18:1)
   CTP(4-) + hydron + 1,2-dioctadec-11-enoyl-sn-glycerol 3-phosphate -> CDP-1,2-dioctadec-11-enoylglycerol + diphosphate(3-)  (cytosol)
   Genes: LEGNKFKD_03565

121. CDP-Diacylglycerol pyrophostatase (n-C18:1)
   CDP-1,2-dioctadec-11-enoylglycerol + H2O -> cytidine 5'-monophosphate(2-) + 2 hydron + 1,2-dioctadec-11-enoyl-sn-glycerol 3-phosphate  (cytosol)
   Genes: LEGNKFKD_04199

122. Phosphatidate phosphatase (n-C18:1)
   H2O + 1,2-dioctadec-11-enoyl-sn-glycerol 3-phosphate -> 1,2-di-[(11Z)-octadecenoyl]glycerol + phosphate  (cytosol)
   Genes: LEGNKFKD_02407

123. Diacylglycerol kinase (n-C18:1)
   1,2-di-[(11Z)-octadecenoyl]glycerol + ATP(4-) -> ADP(3-) + hydron + 1,2-dioctadec-11-enoyl-sn-glycerol 3-phosphate  (cytosol)
   Genes: LEGNKFKD_04073

124. Enoyl-[acyl-carrier-protein] reductase (NADH) (n-C14:1)
   hydron + NADH(2-) + Trans-3-cis-7-myristoleoyl-[acyl-carrier protein] -> NAD(1-) + Cis-tetradec-7-enoyl-[acyl-carrier protein] (n-C14:1)  (cytosol)
   Genes: LEGNKFKD_02396

125. Fatty-acyl-ACP hydrolase
   H2O + Cis-tetradec-7-enoyl-[acyl-carrier protein] (n-C14:1) -> Acyl carrier protein + hydron + myristoleate  (cytosol)
   Genes: LEGNKFKD_03307

126. Enoyl-[acyl-carrier-protein] reductase (NADPH) (n-C18:1)
   hydron + NADPH(4-) + Trans-3-cis-11-vacceoyl-[acyl-carrier protein] -> NADP(3-) + Cis-octadec-11-enoyl-[acyl-carrier protein] (n-C18:1)  (cytosol)
   Genes: LEGNKFKD_02396

127. 3-oxoacyl-[acyl-carrier-protein] reductase (n-C14:0)
   3-Oxotetradecanoyl-[acyl-carrier protein] + hydron + NADPH(4-) <-> (R)-3-Hydroxytetradecanoyl-[acyl-carrier protein] + NADP(3-)  (cytosol)
   Genes: LEGNKFKD_02572

128. UDP-3-O-(3-hydroxymyristoyl)glucosamine acyltransferase
   (R)-3-Hydroxytetradecanoyl-[acyl-carrier protein] + UDP-3-O-[(3R)-3-hydroxytetradecanoyl]-alpha-D-glucosamine(1-) -> Acyl carrier protein + hydron + UDP-2,3-bis(3-hydroxytetradecanoyl)glucosamine  (cytosol)
   Genes: LEGNKFKD_03561

129. UDP-sugar hydrolase
   H2O + UDP-2,3-bis(3-hydroxytetradecanoyl)glucosamine -> 2 hydron + lipid X(2-) + uridine 5'-monophosphate(2-)  (cytosol)
   Genes: LEGNKFKD_03195

130. CDP-diacylglycerol synthetase (n-C14:0)
   CTP(4-) + hydron + 1,2-dimyrsitoylphosphatidate(2-) -> CDP-1,2-ditetradecanoylglycerol + diphosphate(3-)  (cytosol)
   Genes: LEGNKFKD_03565

131. Phosphatidylserine syntase (n-C14:0)
   CDP-1,2-ditetradecanoylglycerol + L-serine -> cytidine 5'-monophosphate(2-) + hydron + Phosphatidylserine (ditetradecanoyl, n-C14:0)  (cytosol)
   Genes: LEGNKFKD_01101

132. Phosphatidylserine decarboxylase (n-C14:0)
   hydron + Phosphatidylserine (ditetradecanoyl, n-C14:0) -> CO2 + Phosphatidylethanolamine (ditetradecanoyl, n-C14:0)  (cytosol)
   Genes: LEGNKFKD_03949

133. CDP-diacylglycerol synthetase (n-C18:0)
   CTP(4-) + hydron + 1,2-dioctadecanoyl-sn-glycerol 3-phosphate -> CDP-1,2-dioctadecanoylglycerol + diphosphate(3-)  (cytosol)
   Genes: LEGNKFKD_03565

134. Phosphatidylglycerol synthase (n-C18:0)
   CDP-1,2-dioctadecanoylglycerol + sn-glycerol 3-phosphate(2-) -> cytidine 5'-monophosphate(2-) + hydron + Phosphatidylglycerophosphate (dioctadecanoyl, n-C18:0)  (cytosol)
   Genes: LEGNKFKD_01761

135. Phosphatidylglycerol phosphate phosphatase (n-C18:0)
   H2O + Phosphatidylglycerophosphate (dioctadecanoyl, n-C18:0) -> Phosphatidylglycerol (dioctadecanoyl, n-C18:0) + phosphate  (cytosol)
   Genes: LEGNKFKD_03293 or LEGNKFKD_02407

136. Lysophospholipase L2 (acyltransferase, 2-acyl-glycerophosphoglycerol, n-C18:0)
   2-Acyl-sn-glycero-3-phosphoglycerol (n-C18:0) + Phosphatidylglycerol (dioctadecanoyl, n-C18:0) -> Acyl phosphatidylglycerol (n-C18:0) + sn-glycero-3-phosphoglycerol(1-)  (cytosol)
   Genes: LEGNKFKD_04292

137. Lysophospholipase L2 (acyltransferase, 2-acyl-glycerophosphoethanolamine, n-C18:0)
   2-octadecanoyl-sn-glycero-3-phosphoethanolamine + Phosphatidylglycerol (dioctadecanoyl, n-C18:0) -> Acyl phosphatidylglycerol (n-C18:0) + glycerophosphatidylethanolamine  (cytosol)
   Genes: LEGNKFKD_04292

138. CDP-diacylglycerol synthetase (n-C14:1)
   CTP(4-) + hydron + 1,2-ditetradec-7-enoyl-sn-glycerol 3-phosphate -> CDP-1,2-ditetradec-7-enoylglycerol + diphosphate(3-)  (cytosol)
   Genes: LEGNKFKD_03565

139. CDP-Diacylglycerol pyrophostatase (n-C14:1)
   CDP-1,2-ditetradec-7-enoylglycerol + H2O -> cytidine 5'-monophosphate(2-) + 2 hydron + 1,2-ditetradec-7-enoyl-sn-glycerol 3-phosphate  (cytosol)
   Genes: LEGNKFKD_04199

140. Phosphatidate phosphatase (n-C14:1)
   H2O + 1,2-ditetradec-7-enoyl-sn-glycerol 3-phosphate -> 1,2-di-(7Z-tetradecenoyl)-sn-glycerol + phosphate  (cytosol)
   Genes: LEGNKFKD_02407

141. Diacylglycerol kinase (n-C14:1)
   1,2-di-(7Z-tetradecenoyl)-sn-glycerol + ATP(4-) -> ADP(3-) + hydron + 1,2-ditetradec-7-enoyl-sn-glycerol 3-phosphate  (cytosol)
   Genes: LEGNKFKD_04073

142. Enoyl-[acyl-carrier-protein] reductase (NADH) (n-C18:0)
   hydron + NADH(2-) + Trans-octadec-2-enoyl-[acyl-carrier protein] -> NAD(1-) + Octadecanoyl-ACP (n-C18:0ACP)  (cytosol)
   Genes: LEGNKFKD_02396

143. Acyl-(acyl carrier protein):phosphate acyltransferase (C18:0)
   hydron + Octadecanoyl-ACP (n-C18:0ACP) + phosphate -> Acyl carrier protein + Octadecanoyl-phosphate (n-C18:0)  (cytosol)
   Genes: LEGNKFKD_02571 and LEGNKFKD_02575